Phenylalanine metabolism - Ralstonia solanacearum UY031
KEGG pathway rsy00360
Organism: Ralstonia solanacearum UY031 (Prokaryotes > Bacteria > Betaproteobacteria > Ralstonia)
The steps and any description are KEGG's general ones. This genome's genes are matched to them by orthology.
Class: Metabolism > Amino acid metabolism

[Phenylacetate degradation, phenylaxetate => acetyl-CoA/succinyl-CoA (module M00878, partly present)]
1. Phenylacetic acid => Phenylacetyl-CoA. ATP + Phenylacetic acid + CoA <=> AMP + Diphosphate + Phenylacetyl-CoA (R02539, EC 6.2.1.30). Catalysed by phenylacetate-CoA ligase: paaK (RSUY_05950).
2. Phenylacetyl-CoA => 2-(1,2-Epoxy-1,2-dihydrophenyl)acetyl-CoA. Phenylacetyl-CoA + Oxygen + NADPH + H+ <=> 2-(1,2-Epoxy-1,2-dihydrophenyl)acetyl-CoA + H2O + NADP+ (R09838, EC 1.14.13.149). Catalysed by ring-1,2-phenylacetyl-CoA epoxidase subunit PaaA: paaA (RSUY_38050); ring-1,2-phenylacetyl-CoA epoxidase subunit PaaB: paaB (RSUY_38060); ring-1,2-phenylacetyl-CoA epoxidase subunit PaaC: paaC (RSUY_38070); ring-1,2-phenylacetyl-CoA epoxidase subunit PaaD: paaD (RSUY_38080); ring-1,2-phenylacetyl-CoA epoxidase subunit PaaE: paaE (RSUY_38090).
3. 2-(1,2-Epoxy-1,2-dihydrophenyl)acetyl-CoA <=> 2-Oxepin-2(3H)-ylideneacetyl-CoA (R09837, EC 5.3.3.18). Catalysed by 2-(1,2-epoxy-1,2-dihydrophenyl)acetyl-CoA isomerase: paaG (RSUY_05970).
4. 2-Oxepin-2(3H)-ylideneacetyl-CoA => 3-Oxo-5,6-dehydrosuberyl-CoA semialdehyde. Reaction R09836. No gene is listed for this step.
5. 3-Oxo-5,6-dehydrosuberyl-CoA semialdehyde => 3-Oxo-5,6-dehydrosuberyl-CoA. Reaction R09820. No gene is listed for this step.
6. 3-Oxo-5,6-dehydrosuberyl-CoA => 5-Carboxy-2-pentenoyl-CoA. 3-Oxo-5,6-dehydrosuberyl-CoA + CoA <=> 5-Carboxy-2-pentenoyl-CoA + Acetyl-CoA (R09839, EC 2.3.1.223). Catalysed by 2-(1,2-epoxy-1,2-dihydrophenyl)acetyl-CoA isomerase: paaG.
7. 5-Carboxy-2-pentenoyl-CoA => (3S)-3-Hydroxyadipyl-CoA. Reaction R06942. No gene is listed for this step.
8. (3S)-3-Hydroxyadipyl-CoA => 3-Oxoadipyl-CoA. (3S)-3-Hydroxyadipyl-CoA + NAD+ <=> 3-Oxoadipyl-CoA + NADH + H+ (R06941, EC 1.1.1.157). Catalysed by 3-hydroxybutyryl-CoA dehydrogenase: paaH (RSUY_23220), hbd (RSUY_30400).
9. 3-Oxoadipyl-CoA => Succinyl-CoA. Reaction R00829. No gene is listed for this step.

[Further reactions]
- trans-Cinnamate => cis-3-(3-Carboxyethenyl)-3,5-cyclohexadiene-1,2-diol. trans-Cinnamate + Oxygen + NADH + H+ <=> cis-3-(3-Carboxyethenyl)-3,5-cyclohexadiene-1,2-diol + NAD+ (R06783, EC 1.14.12.19). Catalysed by 3-phenylpropionate/trans-cinnamate dioxygenase ferredoxin reductase component: RSUY_16670; 3-phenylpropionate/trans-cinnamate dioxygenase ferredoxin component: ndoA (RSUY_16720).
- trans-3-Hydroxycinnamate => trans-2,3-Dihydroxycinnamate. trans-3-Hydroxycinnamate + Oxygen + NADH + H+ <=> trans-2,3-Dihydroxycinnamate + H2O + NAD+ (R06787, EC 1.14.13.127). Catalysed by 3-(3-hydroxy-phenyl)propionate hydroxylase: RSUY_39030.
- 3-(3-Hydroxyphenyl)propanoic acid => 3-(2,3-Dihydroxyphenyl)propanoate. 3-(3-Hydroxyphenyl)propanoic acid + Oxygen + NADH + H+ <=> 3-(2,3-Dihydroxyphenyl)propanoate + H2O + NAD+ (R06786, EC 1.14.13.127). Catalysed by 3-(3-hydroxy-phenyl)propionate hydroxylase: RSUY_39030.
- Phenylpropanoate => cis-3-(Carboxy-ethyl)-3,5-cyclo-hexadiene-1,2-diol. Phenylpropanoate + Oxygen + NADH + H+ <=> cis-3-(Carboxy-ethyl)-3,5-cyclo-hexadiene-1,2-diol + NAD+ (R06782, EC 1.14.12.19). Catalysed by 3-phenylpropionate/trans-cinnamate dioxygenase ferredoxin reductase component: RSUY_16670; 3-phenylpropionate/trans-cinnamate dioxygenase ferredoxin component: ndoA.
- Phenylacetyl-CoA => Phenylacetic acid. Phenylacetyl-CoA + H2O <=> Phenylacetic acid + CoA (R09840, EC 3.1.2.-). Catalysed by acyl-CoA thioesterase: paaI (RSUY_05960).
- Phenylpyruvate <=> L-Phenylalanine. L-Phenylalanine + 2-Oxoglutarate <=> Phenylpyruvate + L-Glutamate (R00694, EC 2.6.1.1, 2.6.1.57, 2.6.1.9). Catalysed by aspartate aminotransferase: RSUY_40980, RSUY_44180; histidinol-phosphate aminotransferase: RSUY_05210, RSUY_11030; aromatic-amino-acid transaminase: tyrB (RSUY_14300).
- D-Phenylalanine => Phenylpyruvate. D-Phenylalanine + H2O + Quinone <=> Phenylpyruvate + Ammonia + Hydroquinone (R01374, EC 1.4.5.1). Catalysed by D-amino-acid dehydrogenase: dadA_1 (RSUY_11930), dadA_2 (RSUY_13450).
- Phenylpyruvate => 2-Hydroxyphenylacetate. Phenylpyruvate + Oxygen <=> 2-Hydroxyphenylacetate + CO2 (R01372, EC 1.13.11.27). Catalysed by 4-hydroxyphenylpyruvate dioxygenase: hpd (RSUY_03530).
- D-Phenylalanine <=> Phenylpyruvate. D-Phenylalanine + 2-Oxoglutarate <=> Phenylpyruvate + D-Glutamate (R01582, EC 2.6.1.21). Catalysed by D-alanine transaminase: dat (RSUY_39150).
- L-Phenylalanine => 2-Phenylacetamide. L-Phenylalanine + Oxygen <=> 2-Phenylacetamide + CO2 + H2O (R00690, EC 1.13.12.9). Catalysed by phenylalanine 2-monooxygenase: RSUY_03050.
- L-Phenylalanine => 2-Phenylacetamide. L-Phenylalanine + Oxygen <=> 2-Phenylacetamide + CO2 (R00698, EC 1.11.1.21). Catalysed by catalase-peroxidase: RSUY_09930.
- L-Phenylalanine => L-Tyrosine. Tetrahydrobiopterin + L-Phenylalanine + Oxygen <=> Dihydrobiopterin + L-Tyrosine + H2O (R01795, EC 1.14.16.1). Catalysed by phenylalanine-4-hydroxylase: phhA (RSUY_01360).

[Compounds on the reference map, across all species]
Pyruvate; Acetyl-CoA; Succinate; L-Phenylalanine; L-Tyrosine; Acetaldehyde; Succinyl-CoA; Fumarate; Phenylpyruvate; trans-Cinnamate; Benzoyl-CoA; Phenylacetyl-CoA; 2-Hydroxy-2,4-pentadienoate; Phenylacetaldehyde; 4-Hydroxyphenylacetate; 3-(2-Hydroxyphenyl)propanoate; trans-2-Hydroxycinnamate; alpha-Oxo-benzeneacetic acid; 3-Oxoadipyl-CoA; D-Phenylalanine; 2-Phenylacetamide; 2-Hydroxy-3-phenylpropenoate; N-Acetyl-L-phenylalanine; 4-Hydroxy-2-oxopentanoate; 3-(2,3-Dihydroxyphenyl)propanoate; Phenylacetylglutamine; 2-Hydroxy-6-oxonona-2,4-diene-1,9-dioate; Phenethylamine; 3-Hydroxyphenylacetate; Phenylacetylglycine; Phenyllactate; Phenylpropanoate; 2-Hydroxyphenylacetate; Phenylethyl alcohol; 2,6-Dihydroxyphenylacetate; Phenylacetic acid; 3-(3-Hydroxyphenyl)propanoic acid; cis-3-(Carboxy-ethyl)-3,5-cyclo-hexadiene-1,2-diol; trans-3-Hydroxycinnamate; cis-3-(3-Carboxyethenyl)-3,5-cyclohexadiene-1,2-diol; trans-2,3-Dihydroxycinnamate; 2-Hydroxy-6-ketononatrienedioate; 5-Carboxy-2-pentenoyl-CoA; (3S)-3-Hydroxyadipyl-CoA; Phenylglyoxylyl-CoA; 3-Oxo-5,6-dehydrosuberyl-CoA; 3-Oxo-5,6-dehydrosuberyl-CoA semialdehyde; 2-Oxepin-2(3H)-ylideneacetyl-CoA; 2-(1,2-Epoxy-1,2-dihydrophenyl)acetyl-CoA; Polyporic acid; Ascocorynin

[Related pathways]
- Glycolysis / Gluconeogenesis; Citrate cycle (TCA cycle); Tyrosine metabolism; Benzoate degradation; Phenylalanine, tyrosine and tryptophan biosynthesis; Styrene degradation
